# Cardiolipin Biosynthesis CL(10:0/10:0/10:0/a-17:0) (SMP0175293)

Organism: Homo sapiens
Category: Metabolic

## Description
Cardiolipin (CL) is an important component of the inner mitochondrial membrane where it constitutes about 20% of the total lipid composition. It is essential for the optimal function of numerous enzymes that are involved in mitochondrial energy metabolism (Wikipedia). Cardiolipin biosynthesis occurs mainly in the mitochondria, but there also exists an alternative synthesis route for CDP-diacylglycerol that takes place in the endoplasmic reticulum. This second route may supplement this pathway. All membrane-localized enzymes are coloured dark green in the image. First, dihydroxyacetone phosphate (or glycerone phosphate) from glycolysis is used by the cytosolic enzyme glycerol-3-phosphate dehydrogenase [NAD(+)] to synthesize sn-glycerol 3-phosphate. Second, the mitochondrial outer membrane enzyme glycerol-3-phosphate acyltransferase esterifies an acyl-group to the sn-1 position of sn-glycerol 3-phosphate to form 1-acyl-sn-glycerol 3-phosphate (lysophosphatidic acid or LPA). Third, the enzyme 1-acyl-sn-glycerol-3-phosphate acyltransferase converts LPA into phosphatidic acid (PA or 1,2-diacyl-sn-glycerol 3-phosphate) by esterifying an acyl-group to the sn-2 position of the glycerol backbone. PA is then transferred to the inner mitochondrial membrane to continue cardiolipin synthesis. Fourth, magnesium-dependent phosphatidate cytidylyltransferase catalyzes the conversion of PA into CDP-diacylglycerol. Fifth, CDP-diacylglycerol--glycerol-3-phosphate 3-phosphatidyltransferase synthesizes phosphatidylglycerophosphate (PGP). Sixth, phosphatidylglycerophosphatase and protein-tyrosine phosphatase dephosphorylates PGP to form phosphatidylglycerol (PG). Last, cardiolipin synthase catalyzes the synthesis of cardiolipin by transferring a phosphatidyl group from a second CDP-diacylglycerol to PG. It requires a divalent metal cation cofactor.

## References
PMID 16678169, PMID 21173190, PMID 22409430, PMID 18238778, PMID 16460752, PMID 24549054, PMID 7772607, PMID 14702039, PMID 17974005